Cardiolipin Biosynthesis CL(18:1(9Z)/20:4(5Z,8Z,11Z,14Z)/22:6(4Z,7Z,10Z,13Z,16Z,19Z)/20:2(11Z,14Z)) (SMP0215710, PW217403)

Organism: Homo sapiens
Category: Metabolite Pathway / Metabolic

Summary:
Cardiolipin (CL) is an important component of the inner mitochondrial membrane where it constitutes about 20% of the total lipid composition. It is essential for the optimal function of numerous enzymes that are involved in mitochondrial energy metabolism (Wikipedia). Cardiolipin biosynthesis occurs mainly in the mitochondria, but there also exists an alternative synthesis route for CDP-diacylglycerol that takes place in the endoplasmic reticulum. This second route may supplement this pathway. All membrane-localized enzymes are coloured dark green in the image. First, dihydroxyacetone phosphate (or glycerone phosphate) from glycolysis is used by the cytosolic enzyme glycerol-3-phosphate dehydrogenase [NAD(+)] to synthesize sn-glycerol 3-phosphate. Second, the mitochondrial outer membrane enzyme glycerol-3-phosphate acyltransferase esterifies an acyl-group to the sn-1 position of sn-glycerol 3-phosphate to form 1-acyl-sn-glycerol 3-phosphate (lysophosphatidic acid or LPA). Third, the enzyme 1-acyl-sn-glycerol-3-phosphate acyltransferase converts LPA into phosphatidic acid (PA or 1,2-diacyl-sn-glycerol 3-phosphate) by esterifying an acyl-group to the sn-2 position of the glycerol backbone. PA is then transferred to the inner mitochondrial membrane to continue cardiolipin synthesis. Fourth, magnesium-dependent phosphatidate cytidylyltransferase catalyzes the conversion of PA into CDP-diacylglycerol. Fifth, CDP-diacylglycerol--glycerol-3-phosphate 3-phosphatidyltransferase synthesizes phosphatidylglycerophosphate (PGP). Sixth, phosphatidylglycerophosphatase and protein-tyrosine phosphatase dephosphorylates PGP to form phosphatidylglycerol (PG). Last, cardiolipin synthase catalyzes the synthesis of cardiolipin by transferring a phosphatidyl group from a second CDP-diacylglycerol to PG. It requires a divalent metal cation cofactor.

Reactions among these elements:
1. Dihydroxyacetone phosphate + NADH => Glycerol 3-phosphate + NAD; enzyme: Glycerol-3-phosphate dehydrogenase [NAD(+)], cytoplasmic (GPD1)
2. Oleoyl-CoA + Glycerol 3-phosphate => Coenzyme A + LysoPA(18:1(9Z)/0:0); enzyme: Glycerol-3-phosphate acyltransferase (GPAM), glycerol-3-phosphate acyltransferase
3. LysoPA(18:1(9Z)/0:0) + Arachidonyl-CoA => PA(18:1(9Z)/20:4(5Z,8Z,11Z,14Z)) + Coenzyme A; enzyme: 1-Acyl-sn-glycerol-3-phosphate acyltransferase epsilon (AGPAT5)
4. Cytidine triphosphate + PA(18:1(9Z)/20:4(5Z,8Z,11Z,14Z)) => Pyrophosphate + CDP-DG(18:1(9Z)/20:4(5Z,8Z,11Z,14Z)); enzyme: Phosphatidate cytidylyltransferase 2 (CDS2)
5. CDP-DG(18:1(9Z)/20:4(5Z,8Z,11Z,14Z)) + Glycerol 3-phosphate => PGP(18:1(9Z)/20:4(5Z,8Z,11Z,14Z)) + Cytidine monophosphate; enzyme: CDP-diacylglycerol--glycerol-3-phosphate 3-phosphatidyltransferase, mitochondrial (PGS1)

Proteins:
Glycerol-3-phosphate dehydrogenase [NAD(+)], cytoplasmic (GPD1, P21695); 1-Acyl-sn-glycerol-3-phosphate acyltransferase epsilon (AGPAT5, Q9NUQ2); Phosphatidate cytidylyltransferase 2 (CDS2, O95674); CDP-diacylglycerol--glycerol-3-phosphate 3-phosphatidyltransferase, mitochondrial (PGS1, Q32NB8); Phosphatidylglycerophosphatase and protein-tyrosine phosphatase 1 (PTPMT1, Q8WUK0); Cardiolipin synthase (CRLS1, Q9UJA2); Glycerol-3-phosphate acyltransferase

Genes in the diagram:
GPAM

Metabolites:
Arachidonyl-CoA; CDP-DG(18:1(9Z)/20:4(5Z,8Z,11Z,14Z)); CDP-DG(22:6(4Z,7Z,10Z,13Z,16Z,19Z)/20:2(11Z,14Z)); Coenzyme A; Cytidine monophosphate; Cytidine triphosphate; Dihydroxyacetone phosphate; Glycerol 3-phosphate; Hydrogen Ion; LysoPA(18:1(9Z)/0:0); NAD; NADH; Oleoyl-CoA; PA(18:1(9Z)/20:4(5Z,8Z,11Z,14Z)); PG(16:0/16:0); PGP(18:1(9Z)/20:4(5Z,8Z,11Z,14Z)); Phosphate; Pyrophosphate; Water

References:
PMID 16678169, PMID 21173190, PMID 22409430, PMID 16460752, PMID 24549054, PMID 7772607, PMID 14702039, PMID 17974005